AGORA2 Escherichia coli NE037: genome-scale metabolic model of Escherichia coli NE037 (version 2.01)
AGORA2 reconstructs the metabolism of human-associated microbes: drafts from KBase/ModelSEED refined with the DEMETER pipeline (Heinken et al. 2023, PMID 36658342).

The model has 3582 reactions, 3128 metabolites and 1390 genes. Metabolites by compartment: cytosol 2020, extracellular space 554, periplasm 554.

Subsystems (reactions, genes):
- Transport, periplasmatic: 1140, 0
- Exchange/demand reaction: 574, 119
- Glycerophospholipid metabolism: 205, 80
- Drug metabolism: 184, 5
- Fatty acid synthesis: 132, 13
- Nucleotide interconversion: 86, 72
- Arginine and proline metabolism: 45, 73
- Cell wall biosynthesis: 39, 37
- Reactions with no subsystem: 39, 21
- Glycolysis/gluconeogenesis: 38, 66
- Xenobiotics metabolism: 36, 40
- Pyruvate metabolism: 35, 69
- Phenylalanine metabolism: 33, 36
- Fructose and mannose metabolism: 33, 58
- Valine, leucine, and isoleucine metabolism: 32, 35
- Methionine and cysteine metabolism: 30, 41
- Lipopolysaccharide biosynthesis: 30, 34
- Folate metabolism: 29, 32
- Ubiquinone and other terpenoid-quinone biosynthesis: 28, 18
- Pentose phosphate pathway: 27, 36
- Pentose and glucuronate interconversions: 27, 44
- Starch and sucrose metabolism: 27, 28
- Citric acid cycle: 26, 37
- Flavonoid, isoflavonoid, and polyphenol metabolism: 24, 21
- Pyrimidine synthesis: 23, 22
- Lysine metabolism: 21, 23
- Fatty acid oxidation: 21, 21
- Vitamin B12 metabolism: 21, 16
- Glycine, serine, alanine, and threonine metabolism: 21, 33
- NAD metabolism: 20, 26
- Terpenoid backbone biosynthesis: 20, 17
- Biotin metabolism: 19, 13
- Propanoate metabolism: 18, 32
- Tryptophan metabolism: 18, 25
- Aminosugar metabolism: 18, 29
- Peptide metabolism: 18, 11
- Purine catabolism: 17, 25
- Histidine metabolism: 17, 21
- Pyrimidine catabolism: 16, 18
- Glyoxylate and dicarboxylate metabolism: 16, 34
- Miscellaneous: 16, 32
- Vitamin B6 metabolism: 15, 21
- Vitamin B2 metabolism: 15, 20
- Thiamine metabolism: 15, 22
- Galactose metabolism: 15, 21
- Alanine and aspartate metabolism: 14, 19
- CoA synthesis: 13, 12
- Purine synthesis: 13, 13
- Sphingolipid metabolism: 13, 8
- Glutathione metabolism: 12, 24
- Glutamate metabolism: 12, 21
- Sulfur metabolism: 12, 21
- Inositol phosphate metabolism: 11, 10
- Tyrosine metabolism: 9, 16
- Urea cycle: 9, 19
- Heme synthesis: 9, 11
- Ascorbate and aldarate metabolism: 8, 13
- Butanoate metabolism: 8, 7
- Beta-alanine metabolism: 8, 17
- N-glycan degradation: 8, 9
- Nitrogen metabolism: 7, 6
- Bile acid metabolism: 6, 2
- Plant polysaccharide degradation: 6, 5
- Nucleotide sugar metabolism: 6, 10
- Others: 6, 8
- Methane metabolism: 5, 6
- Cholesterol metabolism: 5, 6
- O-glycan degradation: 5, 3
- Naphthalene degradation: 5, 3
- Unassigned: 5, 8
- Aminobenzoate degradation: 4, 7
- Nucleotide salvage pathway: 4, 6
- Phenylpropanoid biosynthesis: 4, 2
- Squalene and cholesterol synthesis: 4, 7
- Geraniol degradation: 4, 8
- Vitamin A metabolism: 4, 10
- Fluorobenzoate degradation: 3, 1
- Benzoate degradation: 3, 2
- Tetrahydrobiopterin metabolism: 3, 2
- Primary amine metabolism: 3, 4
- Fatty acid biosynthesis: 3, 2
- Taurine and hypotaurine metabolism: 3, 7
- ROS detoxification: 3, 12
- Polycyclic aromatic hydrocarbon degradation: 2, 1
- Zeatin biosynthesis: 2, 2
- Toluene degradation: 2, 3
- Atrazine degradation: 2, 2
- Oxidative phosphorylation: 2, 3
- Steroid metabolism: 2, 4
- Biosynthesis of siderophore group nonribosomal peptides: 2, 3
- Polyketide sugar unit biosynthesis: 2, 2
- Diterpenoid biosynthesis: 2, 1
- tRNA Charging: 2, 3
- Bile acid synthesis: 2, 8
- Histone phosphorylation: 2, 5
- Limonene and pinene degradation: 2, 2
- CoA catabolism: 2, 3
- Isoquinoline alkaloid biosynthesis: 2, 3
- Selenoamino acid metabolism: 2, 4
- Carbon fixation pathways in prokaryotes: 1, 4
- Glycine, serine and threonine metabolism: 1, 1
- C5-branched dibasic acid metabolism: 1, 2
- Nicotine degradation: 1, 1
- Heparan sulfate degradation: 1, 2
- Glycosphingolipid metabolism: 1, 2
- Arachidonic acid metabolism: 1, 2
- D-Arginine and D-ornithine metabolism: 1, 2
- Cyanoamino acid metabolism: 1, 2
- Lipoate metabolism: 1, 1
- Carbon fixation in photosynthetic organisms: 1, 1